Fatty acid metabolism - Synechococcus sp. WH 8103
KEGG pathway synw01212
Organism: Synechococcus sp. WH 8103 (Prokaryotes > Bacteria > Cyanobacteriota > Synechococcus)
Derived from the reference map by orthology, which does not show that the pathway is active here.
Class: Pathway map

[Fatty acid biosynthesis, elongation (module M00083, complete in this genome)]
1. Acetyl-[acyl-carrier protein] + Malonyl-[acyl-carrier protein] => Acetoacetyl-[acp]. Acetyl-[acyl-carrier protein] + Malonyl-[acyl-carrier protein] <=> Acetoacetyl-[acp] + CO2 + Acyl-carrier protein (R04355, EC 2.3.1.179). Catalysed by 3-oxoacyl-[acyl-carrier-protein] synthase II: fabF (SynWH8103_00159), SynWH8103_00447.
2. Acetoacetyl-[acp] => (3R)-3-Hydroxybutanoyl-[acyl-carrier protein]. (3R)-3-Hydroxybutanoyl-[acyl-carrier protein] + NADP+ <=> Acetoacetyl-[acp] + NADPH + H+ (R04533, EC 1.1.1.100). Catalysed by 3-oxoacyl-[acyl-carrier protein] reductase: fabG (SynWH8103_02108).
3. (3R)-3-Hydroxybutanoyl-[acyl-carrier protein] => But-2-enoyl-[acyl-carrier protein]. (3R)-3-Hydroxybutanoyl-[acyl-carrier protein] <=> But-2-enoyl-[acyl-carrier protein] + H2O (R04428, EC 4.2.1.59). Catalysed by 3-hydroxyacyl-[acyl-carrier-protein] dehydratase: fabZ (SynWH8103_00640).
4. But-2-enoyl-[acyl-carrier protein] => Butyryl-[acp]. Butyryl-[acp] + NAD+ <=> But-2-enoyl-[acyl-carrier protein] + NADH + H+ (R04429, EC 1.3.1.9). Catalysed by enoyl-[acyl-carrier protein] reductase I: fabI (SynWH8103_00245). Alternatively: Butyryl-[acp] + NADP+ <=> But-2-enoyl-[acyl-carrier protein] + NADPH + H+ (R04430, EC 1.3.1.10). Catalysed by enoyl-[acyl-carrier protein] reductase I: fabI.
5. Butyryl-[acp] + Malonyl-[acyl-carrier protein] => 3-Oxohexanoyl-[acp]. Butyryl-[acp] + Malonyl-[acyl-carrier protein] <=> 3-Oxohexanoyl-[acp] + CO2 + Acyl-carrier protein (R04952, EC 2.3.1.179). Catalysed by 3-oxoacyl-[acyl-carrier-protein] synthase II: fabF, SynWH8103_00447.
6. 3-Oxohexanoyl-[acp] => (3R)-3-Hydroxyhexanoyl-[acyl-carrier protein]. (3R)-3-Hydroxyhexanoyl-[acyl-carrier protein] + NADP+ <=> 3-Oxohexanoyl-[acp] + NADPH + H+ (R04953, EC 1.1.1.100). Catalysed by 3-oxoacyl-[acyl-carrier protein] reductase: fabG.
7. (3R)-3-Hydroxyhexanoyl-[acyl-carrier protein] => trans-Hex-2-enoyl-[acp]. (3R)-3-Hydroxyhexanoyl-[acyl-carrier protein] <=> trans-Hex-2-enoyl-[acp] + H2O (R04954, EC 4.2.1.59). Catalysed by 3-hydroxyacyl-[acyl-carrier-protein] dehydratase: fabZ.
8. trans-Hex-2-enoyl-[acp] => Hexanoyl-[acp]. Hexanoyl-[acp] + NAD+ <=> trans-Hex-2-enoyl-[acp] + NADH + H+ (R04955, EC 1.3.1.9). Catalysed by enoyl-[acyl-carrier protein] reductase I: fabI. Alternatively: Hexanoyl-[acp] + NADP+ <=> trans-Hex-2-enoyl-[acp] + NADPH + H+ (R04956, EC 1.3.1.10). Catalysed by enoyl-[acyl-carrier protein] reductase I: fabI.
9. Hexanoyl-[acp] + Malonyl-[acyl-carrier protein] => 3-Oxooctanoyl-[acp]. Hexanoyl-[acp] + Malonyl-[acyl-carrier protein] <=> 3-Oxooctanoyl-[acp] + CO2 + Acyl-carrier protein (R04957, EC 2.3.1.179). Catalysed by 3-oxoacyl-[acyl-carrier-protein] synthase II: fabF, SynWH8103_00447.
10. 3-Oxooctanoyl-[acp] => (3R)-3-Hydroxyoctanoyl-[acyl-carrier protein]. (3R)-3-Hydroxyoctanoyl-[acyl-carrier protein] + NADP+ <=> 3-Oxooctanoyl-[acp] + NADPH + H+ (R04536, EC 1.1.1.100). Catalysed by 3-oxoacyl-[acyl-carrier protein] reductase: fabG.
11. (3R)-3-Hydroxyoctanoyl-[acyl-carrier protein] => trans-Oct-2-enoyl-[acp]. (3R)-3-Hydroxyoctanoyl-[acyl-carrier protein] <=> trans-Oct-2-enoyl-[acp] + H2O (R04537, EC 4.2.1.59). Catalysed by 3-hydroxyacyl-[acyl-carrier-protein] dehydratase: fabZ.
12. trans-Oct-2-enoyl-[acp] => Octanoyl-[acp]. Octanoyl-[acp] + NAD+ <=> trans-Oct-2-enoyl-[acp] + NADH + H+ (R04958, EC 1.3.1.9). Catalysed by enoyl-[acyl-carrier protein] reductase I: fabI. Alternatively: Octanoyl-[acp] + NADP+ <=> trans-Oct-2-enoyl-[acp] + NADPH + H+ (R04959, EC 1.3.1.10). Catalysed by enoyl-[acyl-carrier protein] reductase I: fabI.
13. Octanoyl-[acp] + Malonyl-[acyl-carrier protein] => 3-Oxodecanoyl-[acp]. Octanoyl-[acp] + Malonyl-[acyl-carrier protein] <=> 3-Oxodecanoyl-[acp] + CO2 + Acyl-carrier protein (R04960, EC 2.3.1.179). Catalysed by 3-oxoacyl-[acyl-carrier-protein] synthase II: fabF, SynWH8103_00447.
14. 3-Oxodecanoyl-[acp] => (3R)-3-Hydroxydecanoyl-[acyl-carrier protein]. (3R)-3-Hydroxydecanoyl-[acyl-carrier protein] + NADP+ <=> 3-Oxodecanoyl-[acp] + NADPH (R04534, EC 1.1.1.100). Catalysed by 3-oxoacyl-[acyl-carrier protein] reductase: fabG.
15. (3R)-3-Hydroxydecanoyl-[acyl-carrier protein] => trans-Dec-2-enoyl-[acp]. (3R)-3-Hydroxydecanoyl-[acyl-carrier protein] <=> trans-Dec-2-enoyl-[acp] + H2O (R04535, EC 4.2.1.59). Catalysed by 3-hydroxyacyl-[acyl-carrier-protein] dehydratase: fabZ.
16. trans-Dec-2-enoyl-[acp] => Decanoyl-[acp]. Decanoyl-[acp] + NAD+ <=> trans-Dec-2-enoyl-[acp] + NADH + H+ (R04961, EC 1.3.1.9). Catalysed by enoyl-[acyl-carrier protein] reductase I: fabI. Alternatively: Decanoyl-[acp] + NADP+ <=> trans-Dec-2-enoyl-[acp] + NADPH + H+ (R04962, EC 1.3.1.10). Catalysed by enoyl-[acyl-carrier protein] reductase I: fabI.
17. Decanoyl-[acp] + Malonyl-[acyl-carrier protein] => 3-Oxododecanoyl-[acp]. Decanoyl-[acp] + Malonyl-[acyl-carrier protein] <=> 3-Oxododecanoyl-[acp] + CO2 + Acyl-carrier protein (R04963, EC 2.3.1.179). Catalysed by 3-oxoacyl-[acyl-carrier-protein] synthase II: fabF, SynWH8103_00447.
18. 3-Oxododecanoyl-[acp] => (3R)-3-Hydroxydodecanoyl-[acyl-carrier protein]. (3R)-3-Hydroxydodecanoyl-[acyl-carrier protein] + NADP+ <=> 3-Oxododecanoyl-[acp] + NADPH + H+ (R04964, EC 1.1.1.100). Catalysed by 3-oxoacyl-[acyl-carrier protein] reductase: fabG.
19. (3R)-3-Hydroxydodecanoyl-[acyl-carrier protein] => trans-Dodec-2-enoyl-[acp]. (3R)-3-Hydroxydodecanoyl-[acyl-carrier protein] <=> trans-Dodec-2-enoyl-[acp] + H2O (R04965, EC 4.2.1.59). Catalysed by 3-hydroxyacyl-[acyl-carrier-protein] dehydratase: fabZ.
20. trans-Dodec-2-enoyl-[acp] => Dodecanoyl-[acyl-carrier protein]. Dodecanoyl-[acyl-carrier protein] + NAD+ <=> trans-Dodec-2-enoyl-[acp] + NADH + H+ (R04724, EC 1.3.1.9). Catalysed by enoyl-[acyl-carrier protein] reductase I: fabI. Alternatively: Dodecanoyl-[acyl-carrier protein] + NADP+ <=> trans-Dodec-2-enoyl-[acp] + NADPH + H+ (R04725, EC 1.3.1.10). Catalysed by enoyl-[acyl-carrier protein] reductase I: fabI.
21. Dodecanoyl-[acyl-carrier protein] + Malonyl-[acyl-carrier protein] => 3-Oxotetradecanoyl-[acp]. Dodecanoyl-[acyl-carrier protein] + Malonyl-[acyl-carrier protein] <=> 3-Oxotetradecanoyl-[acp] + CO2 + Acyl-carrier protein (R04726, EC 2.3.1.179). Catalysed by 3-oxoacyl-[acyl-carrier-protein] synthase II: fabF, SynWH8103_00447.
22. 3-Oxotetradecanoyl-[acp] => (3R)-3-Hydroxytetradecanoyl-[acyl-carrier protein]. (3R)-3-Hydroxytetradecanoyl-[acyl-carrier protein] + NADP+ <=> 3-Oxotetradecanoyl-[acp] + NADPH + H+ (R04566, EC 1.1.1.100). Catalysed by 3-oxoacyl-[acyl-carrier protein] reductase: fabG.
23. (3R)-3-Hydroxytetradecanoyl-[acyl-carrier protein] => trans-Tetradec-2-enoyl-[acp]. (3R)-3-Hydroxytetradecanoyl-[acyl-carrier protein] <=> trans-Tetradec-2-enoyl-[acp] + H2O (R04568, EC 4.2.1.59). Catalysed by 3-hydroxyacyl-[acyl-carrier-protein] dehydratase: fabZ.
24. trans-Tetradec-2-enoyl-[acp] => Tetradecanoyl-[acp]. Tetradecanoyl-[acp] + NAD+ <=> trans-Tetradec-2-enoyl-[acp] + NADH + H+ (R04966, EC 1.3.1.9). Catalysed by enoyl-[acyl-carrier protein] reductase I: fabI. Alternatively: Tetradecanoyl-[acp] + NADP+ <=> trans-Tetradec-2-enoyl-[acp] + NADPH + H+ (R04967, EC 1.3.1.10). Catalysed by enoyl-[acyl-carrier protein] reductase I: fabI.
25. Tetradecanoyl-[acp] + Malonyl-[acyl-carrier protein] => 3-Oxohexadecanoyl-[acp]. Tetradecanoyl-[acp] + Malonyl-[acyl-carrier protein] <=> 3-Oxohexadecanoyl-[acp] + CO2 + Acyl-carrier protein (R04968, EC 2.3.1.179). Catalysed by 3-oxoacyl-[acyl-carrier-protein] synthase II: fabF, SynWH8103_00447.
26. 3-Oxohexadecanoyl-[acp] => (3R)-3-Hydroxypalmitoyl-[acyl-carrier protein]. (3R)-3-Hydroxypalmitoyl-[acyl-carrier protein] + NADP+ <=> 3-Oxohexadecanoyl-[acp] + NADPH + H+ (R04543, EC 1.1.1.100). Catalysed by 3-oxoacyl-[acyl-carrier protein] reductase: fabG.
27. (3R)-3-Hydroxypalmitoyl-[acyl-carrier protein] => trans-Hexadec-2-enoyl-[acp]. (3R)-3-Hydroxypalmitoyl-[acyl-carrier protein] <=> trans-Hexadec-2-enoyl-[acp] + H2O (R04544, EC 4.2.1.59). Catalysed by 3-hydroxyacyl-[acyl-carrier-protein] dehydratase: fabZ.
28. trans-Hexadec-2-enoyl-[acp] => Hexadecanoyl-[acp]. Hexadecanoyl-[acp] + NAD+ <=> trans-Hexadec-2-enoyl-[acp] + NADH + H+ (R04969, EC 1.3.1.9). Catalysed by enoyl-[acyl-carrier protein] reductase I: fabI. Alternatively: Hexadecanoyl-[acp] + NADP+ <=> trans-Hexadec-2-enoyl-[acp] + NADPH + H+ (R04970, EC 1.3.1.10). Catalysed by enoyl-[acyl-carrier protein] reductase I: fabI.

[Fatty acid biosynthesis, initiation (module M00082, complete in this genome)]
1. Acetyl-CoA => Malonyl-CoA. ATP + Acetyl-CoA + HCO3- <=> ADP + Orthophosphate + Malonyl-CoA (R00742, EC 6.4.1.2). Catalysed by acetyl-CoA carboxylase, biotin carboxylase subunit: accC (SynWH8103_00368); acetyl-CoA carboxylase carboxyl transferase subunit alpha: accA (SynWH8103_01987); acetyl-CoA carboxylase carboxyl transferase subunit beta: accD (SynWH8103_00899); acetyl-CoA carboxylase biotin carboxyl carrier protein: accB (SynWH8103_00034).
2. Malonyl-CoA => Malonyl-[acyl-carrier protein]. Malonyl-CoA + Acyl-carrier protein <=> CoA + Malonyl-[acyl-carrier protein] (R01626, EC 2.3.1.39). Catalysed by [acyl-carrier-protein] S-malonyltransferase: fabD (SynWH8103_02586).
3. From the substrate of step 1: Acetyl-CoA => Acetyl-[acyl-carrier protein]. Reaction R01624. No gene is listed for this step.
4. Acetyl-[acyl-carrier protein] + Malonyl-[acyl-carrier protein] => Acetoacetyl-[acp]. Reaction R04355 (fabF, SynWH8103_00447), as in step 1 of module M00083.
  Alternative to steps 3-4: Acetyl-CoA + Malonyl-[acyl-carrier protein] => Acetoacetyl-[acp]. Acetyl-CoA + Malonyl-[acyl-carrier protein] <=> Acetoacetyl-[acp] + CoA + CO2 (R10707, EC 2.3.1.180). Catalysed by 3-oxoacyl-[acyl-carrier-protein] synthase III: SynWH8103_02585.

[Further reactions]
  Hexadecanoic acid => Palmitoyl-CoA. ATP + Hexadecanoic acid + CoA <=> AMP + Palmitoyl-CoA + Diphosphate (R01280, EC 6.2.1.3). Catalysed by long-chain-fatty-acid---CoA ligase: SynWH8103_00767.
  Hexadecanoyl-[acp] => 3-Oxostearoyl-[acp]. Hexadecanoyl-[acp] + Malonyl-[acyl-carrier protein] <=> 3-Oxostearoyl-[acp] + Acyl-carrier protein + CO2 (R07762, EC 2.3.1.179). Catalysed by 3-oxoacyl-[acyl-carrier-protein] synthase II: fabF, SynWH8103_00447.
  3-Oxostearoyl-[acp] => (3R)-3-Hydroxyoctadecanoyl-[acyl-carrier protein]. 3-Oxostearoyl-[acp] + NADPH + H+ <=> (3R)-3-Hydroxyoctadecanoyl-[acyl-carrier protein] + NADP+ (R07763, EC 1.1.1.100). Catalysed by 3-oxoacyl-[acyl-carrier protein] reductase: fabG.
  (3R)-3-Hydroxyoctadecanoyl-[acyl-carrier protein] => (2E)-Octadecenoyl-[acp]. (3R)-3-Hydroxyoctadecanoyl-[acyl-carrier protein] <=> (2E)-Octadecenoyl-[acp] + H2O (R07764, EC 2.3.1.-, 4.2.1.-). Catalysed by 3-hydroxyacyl-[acyl-carrier-protein] dehydratase: fabZ.
  (2E)-Octadecenoyl-[acp] => Octadecanoyl-[acyl-carrier protein]. (2E)-Octadecenoyl-[acp] + NADH + H+ <=> Octadecanoyl-[acyl-carrier protein] + NAD+ (R07765, EC 1.3.1.9). Catalysed by enoyl-[acyl-carrier protein] reductase I: fabI.

[Modules complete in this genome]
  beta-Oxidation, acyl-CoA synthesis (M00086)
  Fatty acid biosynthesis, initiation (M00082)
  Fatty acid biosynthesis, elongation (M00083)
